One subsystem of Latilactobacillus_curvatus_ELA204093_testmultiplegenomes (TheMEMOLab/SalmonMicrobialGenomeAtlas_SMGA), a genome-scale metabolic model of Latilactobacillus curvatus: 21 reactions and 10 genes.

- 2 ATP + L-glutamine + H2O + Bicarbonate -> 2 ADP + Carbamoyl phosphate + L-glutamate + 2 H+ + phosphate in the cytosol. Carbamoyl-Phosphate Synthase (Glutamine-Hydrolysing) (EC 6.3.5.5), encoded by Latilactobacillus_curvatus_ELA204093__testmultiplegenomes.RAST.CDS.1320 and Latilactobacillus_curvatus_ELA204093__testmultiplegenomes.RAST.CDS.1321.
- L-aspartate + Carbamoyl phosphate -> N-Carbamoyl-L-aspartate + H+ + phosphate in the cytosol. aspartate carbamoyltransferase (EC 2.1.3.2), encoded by Latilactobacillus_curvatus_ELA204093__testmultiplegenomes.RAST.CDS.1323.
- (S)-dihydroorotate + H2O <-> N-Carbamoyl-L-aspartate + H+ in the cytosol. Dihydroorotase (EC 3.5.2.3), encoded by Latilactobacillus_curvatus_ELA204093__testmultiplegenomes.RAST.CDS.1322.
- ATP + L-glutamine + H2O + UTP -> ADP + CTP + L-glutamate + 2 H+ + phosphate in the cytosol. CTP Synthase (Glutamine) (EC 6.3.4.2), encoded by Latilactobacillus_curvatus_ELA204093__testmultiplegenomes.RAST.CDS.68.
- (S)-dihydroorotate + NAD+ <-> H+ + NADH + Orotate in the cytosol. dihydoorotic acid dehydrogenase NAD, encoded by Latilactobacillus_curvatus_ELA204093__testmultiplegenomes.RAST.CDS.1319 or Latilactobacillus_curvatus_ELA204093__testmultiplegenomes.RAST.CDS.1318.
- Orotate + 5-Phospho-alpha-D-ribose 1-diphosphate -> Orotidine 5-phosphate + Diphosphate in the cytosol. Orotidine-5-phosphate pyrophosphate phosphoribosyltransferase, encoded by Latilactobacillus_curvatus_ELA204093__testmultiplegenomes.RAST.CDS.1316.
- H+ + Orotidine 5-phosphate -> CO2 + UMP in the cytosol. Orotidine-5-Phosphate Decarboxylase (EC 4.1.1.23), encoded by Latilactobacillus_curvatus_ELA204093__testmultiplegenomes.RAST.CDS.1317.
- ATP + Uridine -> ADP + H+ + UMP in the cytosol. Uridine Kinase (ATP:Uridine) (EC 2.7.1.213, 2.7.1.48), encoded by Latilactobacillus_curvatus_ELA204093__testmultiplegenomes.RAST.CDS.1736.
- Cytidine + dCTP -> CMP + dCDP + H+ in the cytosol. cytidine kinase (dCTP:Cytidine), encoded by Latilactobacillus_curvatus_ELA204093__testmultiplegenomes.RAST.CDS.1736.
- Cytidine + dUTP -> CMP + dUDP + H+ in the cytosol. cytidine kinase (dUTP:Cytidine), encoded by Latilactobacillus_curvatus_ELA204093__testmultiplegenomes.RAST.CDS.1736.
- Cytidine + dATP -> CMP + dADP + H+ in the cytosol. cytidine kinase (dATP:Cytidine), encoded by Latilactobacillus_curvatus_ELA204093__testmultiplegenomes.RAST.CDS.1736.
- Cytidine + dGTP -> CMP + dGDP + H+ in the cytosol. cytidine kinase (dGTP:Cytidine), encoded by Latilactobacillus_curvatus_ELA204093__testmultiplegenomes.RAST.CDS.1736.
- Cytidine + dTTP -> CMP + dTDP + H+ in the cytosol. cytidine kinase (dTTP:Cytidine), encoded by Latilactobacillus_curvatus_ELA204093__testmultiplegenomes.RAST.CDS.1736.
- GTP + Uridine -> GDP + H+ + UMP in the cytosol. uridine kinase (GTP:Uridine) (EC 2.7.1.48), encoded by Latilactobacillus_curvatus_ELA204093__testmultiplegenomes.RAST.CDS.1736.
- ITP(3-) + Uridine -> H+ + IDP(3-) + UMP in the cytosol. uridine kinase (ITP:Uridine) (EC 2.7.1.48), encoded by Latilactobacillus_curvatus_ELA204093__testmultiplegenomes.RAST.CDS.1736.
- Uridine + UTP -> H+ + UDP + UMP in the cytosol. uridine kinase (UTP:Uridine), encoded by Latilactobacillus_curvatus_ELA204093__testmultiplegenomes.RAST.CDS.1736.
- dCTP + Uridine -> dCDP + H+ + UMP in the cytosol. uridine kinase (dCTP:Uridine), encoded by Latilactobacillus_curvatus_ELA204093__testmultiplegenomes.RAST.CDS.1736.
- dUTP + Uridine -> dUDP + H+ + UMP in the cytosol. uridine kinase (dUTP:Uridine), encoded by Latilactobacillus_curvatus_ELA204093__testmultiplegenomes.RAST.CDS.1736.
- dATP + Uridine -> dADP + H+ + UMP in the cytosol. uridine kinase (dATP:Uridine), encoded by Latilactobacillus_curvatus_ELA204093__testmultiplegenomes.RAST.CDS.1736.
- dGTP + Uridine -> dGDP + H+ + UMP in the cytosol. uridine kinase (dGTP:Uridine), encoded by Latilactobacillus_curvatus_ELA204093__testmultiplegenomes.RAST.CDS.1736.
- dTTP + Uridine -> dTDP + H+ + UMP in the cytosol. uridine kinase (dTTP:Uridine), encoded by Latilactobacillus_curvatus_ELA204093__testmultiplegenomes.RAST.CDS.1736.

Subsystem: Pyrimidine synthesis